Cardiolipin Biosynthesis CL(16:0/16:0/16:0/16:0) (SMP0026954, PW027831)

Organism: Homo sapiens
Category: Metabolite Pathway / Metabolic

Summary
Cardiolipin (CL) is an important component of the inner mitochondrial membrane where it constitutes about 20% of the total lipid composition. It is essential for the optimal function of numerous enzymes that are involved in mitochondrial energy metabolism. (Wikipedia) Cardiolipin biosynthesis occurs mainly in the mitochondria, but there also exists an alternative synthesis route for CDP-diacylglycerol that takes place in the endoplasmic reticulum. This second route may supplement this pathway. All membrane-localized enzymes are coloured dark green in the image. First, dihydroxyacetone phosphate (or glycerone phosphate) from glycolysis is used by the cytosolic enzyme glycerol-3-phosphate dehydrogenase [NAD(+)] to synthesize sn-glycerol 3-phosphate. Second, the mitochondrial outer membrane enzyme glycerol-3-phosphate acyltransferase esterifies an acyl-group to the sn-1 position of sn-glycerol 3-phosphate to form 1-acyl-sn-glycerol 3-phosphate (lysophosphatidic acid or LPA). Third, the enzyme 1-acyl-sn-glycerol-3-phosphate acyltransferase converts LPA into phosphatidic acid (PA or 1,2-diacyl-sn-glycerol 3-phosphate) by esterifying an acyl-group to the sn-2 position of the glycerol backbone. PA is then transferred to the inner mitochondrial membrane to continue cardiolipin synthesis. Fourth, magnesium-dependent phosphatidate cytidylyltransferase catalyzes the conversion of PA into CDP-diacylglycerol. Fifth, CDP-diacylglycerol--glycerol-3-phosphate 3-phosphatidyltransferase synthesizes phosphatidylglycerophosphate (PGP). Sixth, phosphatidylglycerophosphatase and protein-tyrosine phosphatase dephosphorylates PGP to form phosphatidylglycerol (PG). Last, cardiolipin synthase catalyzes the synthesis of cardiolipin by transferring a phosphatidyl group from a second CDP-diacylglycerol to PG. It requires a divalent metal cation cofactor.

Reactions and transport
1. NADH + Dihydroxyacetone phosphate + Hydrogen Ion => NAD + Glycerol 3-phosphate; enzyme: Glycerol-3-phosphate dehydrogenase [NAD(+)], cytoplasmic (GPD1)
2. Palmityl-CoA + Glycerol 3-phosphate => Coenzyme A + LPA(16:0/0:0); enzyme: Glycerol-3-phosphate acyltransferase 1, mitochondrial (GPAM)
3. Palmityl-CoA + LPA(16:0/0:0) => Coenzyme A + PA(16:0/16:0); enzyme: 1-acyl-sn-glycerol-3-phosphate acyltransferase epsilon (AGPAT5)
4. Cytidine triphosphate + PA(16:0/16:0) => Pyrophosphate + CDP-DG(16:0/16:0); enzyme: Phosphatidate cytidylyltransferase 2 (CDS2); EC 2.7.7.41
5. Glycerol 3-phosphate + CDP-DG(16:0/16:0) => Cytidine monophosphate + PGP(16:0/16:0); enzyme: CDP-diacylglycerol--glycerol-3-phosphate 3-phosphatidyltransferase, mitochondrial (PGS1); EC 2.7.8.5
6. Water + PGP(16:0/16:0) => PG(16:0/16:0) + Phosphate; enzyme: Phosphatidylglycerophosphatase and protein-tyrosine phosphatase 1 (PTPMT1)
7. PG(16:0/16:0) + CDP-DG(16:0/16:0) => Cytidine monophosphate + CL(16:0/16:0/16:0/16:0); enzyme: Cardiolipin synthase (CRLS1)

Linked pathways
Glycolysis via Dihydroxyacetone phosphate

Proteins
Phosphatidate cytidylyltransferase 2 (CDS2, O95674); Cardiolipin synthase (CRLS1, Q9UJA2); CDP-diacylglycerol--glycerol-3-phosphate 3-phosphatidyltransferase, mitochondrial (PGS1, Q32NB8); Glycerol-3-phosphate acyltransferase 1, mitochondrial (GPAM, Q9HCL2); Glycerol-3-phosphate dehydrogenase [NAD(+)], cytoplasmic (GPD1, P21695); Phosphatidylglycerophosphatase and protein-tyrosine phosphatase 1 (PTPMT1, Q8WUK0); 1-acyl-sn-glycerol-3-phosphate acyltransferase epsilon (AGPAT5, Q9NUQ2)

Metabolites
CDP-DG(16:0/16:0); CL(16:0/16:0/16:0/16:0); Coenzyme A; Cytidine monophosphate; Cytidine triphosphate; Dihydroxyacetone phosphate; Glycerol 3-phosphate; Hydrogen Ion; LPA(16:0/0:0); NAD; NADH; PA(16:0/16:0); PG(16:0/16:0); PGP(16:0/16:0); Palmityl-CoA; Phosphate; Pyrophosphate; Water

References
PMID 16678169, PMID 21173190, PMID 22409430, PMID 18238778, PMID 16460752, PMID 24549054, PMID 7772607, PMID 14702039, PMID 17974005